Pentose phosphate pathway in Shewanella violacea DSS12
Subsystem of KBase model GCF_000091325.1, a genome-scale metabolic model of Shewanella violacea DSS12. It holds 16 reactions and 15 genes.
The model file names no subsystems; reactions are grouped by the subsystem or pathway that their identifiers have in BiGG, VMH, KEGG or MetaCyc, so a group may be only a fragment of its pathway.

1. ATP:D-ribose 5-phosphotransferase (rxn00772_c0), EC 2.7.1.15
   ATP + D-Ribose <=> ADP + H+ + ribose-5-phosphate  (cytosol)
   Genes: SVI_RS03025

2. D-ribose-5-phosphate aldose-ketose-isomerase (rxn00777_c0), EC 5.3.1.6
   ribose-5-phosphate <=> D-Ribulose5-phosphate  (cytosol)
   Genes: SVI_RS03525 or SVI_RS04020

3. D-Ribulose-5-phosphate 3-epimerase (rxn01116_c0), EC 5.1.3.1
   D-Ribulose5-phosphate <=> D-Xylulose5-phosphate  (cytosol)
   Genes: SVI_RS18855

4. D-Xylulose 5-phosphate D-glyceraldehyde-3-phosphate-lyase (adding phosphate; acetyl-phosphate-forming) (rxn01187_c0), EC 4.1.2.22, 4.1.2.9
   Phosphate + D-Xylulose5-phosphate => H2O + Glyceraldehyde3-phosphate + Acetylphosphate  (cytosol)
   Genes: SVI_RS04640

5. 2-dehydro-3-deoxy-D-gluconate-6-phosphate D-glyceraldehyde-3-phosphate-lyase (rxn03884_c0), EC 4.1.2.-, 4.1.2.14
   2-Keto-3-deoxy-6-phosphogluconate <=> Pyruvate + Glyceraldehyde3-phosphate  (cytosol)
   Genes: SVI_RS10930

6. sedoheptulose-7-phosphate:D-glyceraldehyde-3-phosphate glyceronetransferase (rxn01333_c0), EC 2.2.1.2
   Glyceraldehyde3-phosphate + Sedoheptulose7-phosphate <=> D-fructose-6-phosphate + D-Erythrose4-phosphate  (cytosol)
   Genes: SVI_RS04630

7. 2-deoxy-D-ribose-5-phosphate acetaldehyde-lyase (D-glyceraldehyde-3-phosphate-forming) (rxn00784_c0), EC 4.1.2.4
   deoxyribose-5-phosphate <=> Acetaldehyde + Glyceraldehyde3-phosphate  (cytosol)
   Genes: SVI_RS15445

8. Sedoheptulose-7-phosphate:D-glyceraldehyde-3-phosphate glycolaldehyde transferase (rxn01200_c0), EC 2.2.1.1
   Glyceraldehyde3-phosphate + Sedoheptulose7-phosphate <=> ribose-5-phosphate + D-Xylulose5-phosphate  (cytosol)
   Genes: SVI_RS03390

9. ATP:D-ribose-5-phosphate diphosphotransferase (rxn00770_c0), EC 2.7.6.1
   ATP + ribose-5-phosphate <=> AMP + H+ + PRPP  (cytosol)
   Genes: SVI_RS15960

10. D-Ribose 1,5-phosphomutase (rxn00778_c0), EC 5.4.2.2, 5.4.2.7
   Ribose 1-phosphate <=> ribose-5-phosphate  (cytosol)
   Genes: SVI_RS15435

11. 2-Deoxy-D-ribose 1-phosphate 1,5-phosphomutase (rxn01986_c0), EC 5.4.2.7
   deoxyribose-1-phosphate <=> deoxyribose-5-phosphate  (cytosol)
   Genes: SVI_RS15435

12. Deoxyribokinase (rxn01987_c0), EC 2.7.1.15
   ADP + H+ + deoxyribose-5-phosphate <=> ATP + Thyminose  (cytosol)
   Genes: SVI_RS03025

13. beta-D-Glucose-6-phosphate:NADP+ 1-oxoreductase (rxn01975_c0), EC 1.1.1.49
   NADP + beta-D-Glucose 6-phosphate <=> NADPH + H+ + 6-phospho-D-glucono-1-5-lactone  (cytosol)
   Genes: SVI_RS10945

14. 6-Phospho-D-glucono-1,5-lactone lactonohydrolase (rxn01476_c0), EC 3.1.1.31
   H2O + 6-phospho-D-glucono-1-5-lactone => H+ + 6-Phospho-D-gluconate  (cytosol)
   Genes: SVI_RS10940

15. 6-Phospho-D-gluconate hydro-lyase(2-dehydro-3-deoxy-6-phospho-D-gluconate-forming) (rxn01477_c0), EC 4.2.1.12
   6-Phospho-D-gluconate => H2O + 2-Keto-3-deoxy-6-phosphogluconate  (cytosol)
   Genes: SVI_RS10935

16. 6-Phospho-D-gluconate:NADP+ 2-oxidoreductase (decarboxylating) (rxn01115_c0), EC 1.1.1.351, 1.1.1.44
   NADP + 6-Phospho-D-gluconate => NADPH + CO2 + D-Ribulose5-phosphate  (cytosol)
   Genes: SVI_RS14715

Genes: SVI_RS10930, SVI_RS03525, SVI_RS04020, SVI_RS03025, SVI_RS10935, SVI_RS18855, SVI_RS10940, SVI_RS04630, SVI_RS15435, SVI_RS15445, SVI_RS15960, SVI_RS14715, SVI_RS04640, SVI_RS03390, SVI_RS10945